NAD metabolism in Eubacterium limosum KIST612
Subsystem of AGORA2 Eubacterium limosum KIST612, a genome-scale metabolic model of Eubacterium limosum KIST612, version 2.01. It holds 16 reactions and 20 genes.

1. L-aspartate oxidase (ASPO1), EC 1.4.3.16
   L-aspartate + H2O + O2 → Hydrogen peroxide + Ammonium + Oxaloacetate  (cytosol)
   Genes: g.3647.peg.2218

2. L-aspartate oxidase (ASPO6), EC 1.4.3.16
   L-aspartate + O2 → Hydrogen peroxide + H+ + Iminoaspartate  (cytosol)
   Genes: 903814.3.2858.peg

3. quinolinate synthase (QULNS), EC 4.1.99.-
   Dihydroxyacetone phosphate + Iminoaspartate → 2 H2O + phosphate + quinolinate(2-)  (cytosol)
   Genes: 903814.3.2859.peg

4. Nicotinate-Nucleotide Diphosphorylase (Carboxylating) (NNDPR), EC 2.4.2.19
   2 H+ + 5-Phospho-alpha-D-ribose 1-diphosphate + quinolinate(2-) → CO2 + Nicotinate D-ribonucleotide + Diphosphate  (cytosol)
   Genes: 903814.3.2857.peg

5. Nicotinate-Nucleotide Adenylyltransferase (NNATr), EC 2.7.7.1, 2.7.7.18
   ATP + H+ + Nicotinate D-ribonucleotide → Deamino-NAD+ + Diphosphate  (cytosol)
   Genes: 903814.3.1558.peg

6. NAD synthase (nh3) (NADS1), EC 6.3.1.5, 6.3.5.1
   ATP + Deamino-NAD+ + Ammonium → AMP + H+ + NAD+ + Diphosphate  (cytosol)
   Genes: 903814.3.3805.peg

7. NAD Synthase (Glutamine-Hydrolysing) (NADS2), EC 6.3.5.1
   ATP + Deamino-NAD+ + L-glutamine + H2O → AMP + L-glutamate + H+ + NAD+ + Diphosphate  (cytosol)
   Genes: g.3647.peg.3514

8. Nicotinate-nucleotide dimethylbenzimidazole phosphoribosyltransferase (NNDMBRT), EC 2.4.2.21
   5,6-Dimethylbenzimidazole + Nicotinate D-ribonucleotide → N1-(5-Phospho-alpha-D-ribosyl)-5,6-dimethylbenzimidazole + H+ + Nicotinate  (cytosol)
   Genes: g.3647.peg.4116 or g.3647.peg.3551

9. NAPRTase (NAPRT), EC 2.4.2.11
   H+ + Nicotinate + 5-Phospho-alpha-D-ribose 1-diphosphate → Nicotinate D-ribonucleotide + Diphosphate  (cytosol)
   Genes: g.3647.peg.3661

10. Nicotinate D-Ribonucleotide Phosphohydrolase (NT5C), EC 3.1.3.-, 3.1.3.5
   H2O + Nicotinate D-ribonucleotide → Nicotinate D-ribonucleoside + phosphate  (cytosol)
   Genes: g.3647.peg.2821 or g.3647.peg.349 or g.3647.peg.1914 or g.3647.peg.4007 or g.3647.peg.3317

11. L-aspartate oxidase (ASPO7), EC 1.4.3.16
   L-aspartate + FMN → Reduced FMN + H+ + Iminoaspartate  (cytosol)
   Genes: 903814.3.peg.2858

12. NAD Kinase (NADK), EC 2.7.1.23
   ATP + NAD+ → ADP + H+ + NADP+  (cytosol)
   Genes: g.3647.peg.1944

13. NAD kinase (dTTP) (NADK2), EC 2.7.1.23
   dTTP + NAD+ → dTDP + H+ + NADP+  (cytosol)
   Genes: g.3647.peg.1944

14. nicotinamide-nucleotide adenylyltransferase (NMNAT), EC 2.7.7.1, 2.7.7.18
   ATP + H+ + NMN → NAD+ + Diphosphate  (cytosol)
   Genes: g.3647.peg.859

15. NMN phosphatase (NMNPH), EC 3.1.3.2
   ADP + H+ + NMN → ATP + N-Ribosylnicotinamide  (cytosol)
   Genes: g.3647.peg.1956

16. nicotinamidase (NNAM), EC 3.5.1.19
   H2O + Nicotinamide → Nicotinate + Ammonium  (cytosol)
   Genes: g.3647.peg.3470

Genes: g.3647.peg.2218, 903814.3.2858.peg, 903814.3.peg.2858, g.3647.peg.1944, 903814.3.3805.peg, g.3647.peg.3514, g.3647.peg.3661, g.3647.peg.859, g.3647.peg.1956, g.3647.peg.3470, 903814.3.1558.peg, g.3647.peg.4116, g.3647.peg.3551, 903814.3.2857.peg, g.3647.peg.2821, g.3647.peg.349, g.3647.peg.1914, g.3647.peg.4007, g.3647.peg.3317, 903814.3.2859.peg